Phenylalanine, tyrosine and tryptophan biosynthesis in Geobacter uraniireducens (strain Rf4)
Subsystem of Path2Models BMID000000140962, a genome-scale metabolic model of Geobacter uraniireducens (strain Rf4). It holds 29 reactions and 47 genes.
The model assigns no subsystems; reactions are grouped by the KEGG pathway of their KEGG reaction, so a group may be only a fragment of its pathway. Arrows are two-way because the pipeline did not curate directions.

1. L-serine hydro-lyase [adding 1-C-(indol-3-yl)glycerol 3-phosphate; L-tryptophan and glyceraldehyde-3-phosphate-forming], EC 4.2.1.20
   H2O + D-glyceraldehyde 3-phosphate + L-tryptophan zwitterion ⇌ L-serine + (1S,2R)-1-C-(indol-3-yl)glycerol 3-phosphate(2-)  (intracellular)
   Genes: Gura_1735 or Gura_2532 or Gura_3280 or Gura_3288 or MetaCyc_GI6A_1756_MONOMER or MetaCyc_GI6A_2567_MONOMER or MetaCyc_GI6A_2570_MONOMER or MetaCyc_GI6A_3328_MONOMER or MetaCyc_GI6A_3336_MONOMER

2. (1S,2R)-1-C-(indol-3-yl)glycerol 3-phosphate D-glyceraldehyde-3-phosphate-lyase, EC 4.1.2.8, 4.2.1.20
   indole + D-glyceraldehyde 3-phosphate ⇌ (1S,2R)-1-C-(indol-3-yl)glycerol 3-phosphate(2-)  (intracellular)
   Genes: Gura_3280 or MetaCyc_GI6A_1756_MONOMER or MetaCyc_GI6A_2567_MONOMER or MetaCyc_GI6A_2570_MONOMER or MetaCyc_GI6A_3328_MONOMER or MetaCyc_GI6A_3336_MONOMER

3. 1-(2-Carboxyphenylamino)-1-deoxy-D-ribulose-5-phosphate carboxy-lyase(cyclizing), EC 4.1.1.48
   H(+) + 1-(2-carboxylatophenylamino)-1-deoxy-D-ribulose 5-phosphate(3-) ⇌ CO(2) + H2O + (1S,2R)-1-C-(indol-3-yl)glycerol 3-phosphate(2-)  (intracellular)
   Genes: Gura_1734 or MetaCyc_GI6A_1755_MONOMER

4. prephenate hydro-lyase (decarboxylating; phenylpyruvate-forming), EC 1.3.1.12, 4.2.1.51, 4.2.1.91
   H(+) + prephenate ⇌ CO(2) + H2O + keto-phenylpyruvate  (intracellular)
   Genes: Gura_1462 or MetaCyc_GI6A_1482_MONOMER

5. L-arogenate hydro-lyase (decarboxylating; L-phenylalanine-forming), EC 4.2.1.51, 4.2.1.91
   H(+) + L-arogenate(1-) ⇌ CO(2) + H2O + L-phenylalanine  (intracellular)
   Genes: Gura_1462

6. Prephenate:NAD+ oxidoreductase(decarboxylating), EC 1.3.1.12, 1.3.1.43, 1.3.1.52
   prephenate + NAD(+) ⇌ NADH(2-) + CO(2) + 3-(4-hydroxyphenyl)pyruvate  (intracellular)
   Genes: Gura_1463 or MetaCyc_GI6A_1483_MONOMER

7. L-tyrosine:2-oxoglutarate aminotransferase, EC 2.6.1.1, 2.6.1.5, 2.6.1.57, 2.6.1.9
   2-oxoglutarate + L-tyrosine zwitterion ⇌ 3-(4-hydroxyphenyl)pyruvate + L-glutamate  (intracellular)
   Genes: Gura_2501 or Gura_3354 or Gura_4286

8. Prephenate:NADP+ oxidoreductase(decarboxylating), EC 1.3.1.13, 1.3.1.43
   CO(2) + 3-(4-hydroxyphenyl)pyruvate + NADPH ⇌ NADP(+) + prephenate  (intracellular)
   Genes: Gura_1463

9. Shikimate:NADP+ 3-oxidoreductase, EC 1.1.1.25, 1.1.1.282
   H(+) + NADPH + 3-Dehydroshikimate ⇌ NADP(+) + shikimate  (intracellular)
   Genes: Gura_2683 or MetaCyc_GI6A_2724_MONOMER

10. ATP:shikimate 3-phosphotransferase, EC 2.7.1.71
   H(+) + 3-phosphoshikimate + ADP ⇌ ATP + shikimate  (intracellular)
   Genes: Gura_1819 or MetaCyc_GI6A_1840_MONOMER

11. Shikimate:pyrroloquinoline-quinone 3-oxidoreductase, EC 1.1.5.8, 1.1.99.25
   3-Dehydroshikimate + pyrroloquinoline quinol(3-) ⇌ pyrroloquinoline quinone + shikimate  (intracellular)
   Genes: Gura_2683

12. shikimate:NAD+ 3-oxidoreductase, EC 1.1.1.-, 1.1.1.25, 1.1.1.282
   H(+) + NADH(2-) + 3-Dehydroshikimate ⇌ shikimate + NAD(+)  (intracellular)
   Genes: Gura_2683

13. L-phenylalanine:NAD+ oxidoreductase (deaminating), EC 1.4.1.20, 1.4.1.9
   H2O + NAD(+) + L-phenylalanine ⇌ H(+) + NADH(2-) + NH4(+) + keto-phenylpyruvate  (intracellular)
   Genes: Gura_2501 or Gura_3354 or Gura_4286

14. chorismate pyruvate-lyase (amino-accepting; anthranilate-forming), EC 4.1.3.27
   H(+) + anthranilate + H2O + pyruvate ⇌ NH4(+) + chorismate(2-)  (intracellular)
   Genes: Gura_1731 or Gura_1732

15. 5-O-(1-Carboxyvinyl)-3-phosphoshikimate phosphate-lyase (chorismate-forming), EC 4.2.3.5
   chorismate(2-) + phosphate ⇌ 5-O-(1-carboxylatovinyl)-3-phosphonatoshikimate  (intracellular)
   Genes: Gura_1818 or MetaCyc_GI6A_1839_MONOMER

16. Phosphoenolpyruvate:3-phosphoshikimate 5-O-(1-carboxyvinyl)-transferase, EC 2.5.1.19
   3-phosphoshikimate + phosphoenolpyruvate ⇌ 5-O-(1-carboxylatovinyl)-3-phosphonatoshikimate + phosphate  (intracellular)
   Genes: Gura_1464 or MetaCyc_GI6A_1484_MONOMER

17. Chorismate pyruvate-lyase (amino-accepting), EC 4.1.3.27
   H(+) + anthranilate + pyruvate + L-glutamate ⇌ chorismate(2-) + L-glutamine zwitterion  (intracellular)
   Genes: Gura_1731 or Gura_1732 or MetaCyc_GI6A_1752_MONOMER

18. Chorismate pyruvatemutase, EC 5.4.99.5
   chorismate(2-) ⇌ prephenate  (intracellular)
   Genes: Gura_1462 or Gura_2488 or MetaCyc_GI6A_2526_MONOMER

19. L-Phenylalanine:oxygen oxidoreductase (deaminating), EC 1.4.3.2
   H2O + dioxygen + L-phenylalanine ⇌ NH4(+) + keto-phenylpyruvate + hydrogen peroxide  (intracellular)
   Genes: Gura_2501 or Gura_3354 or Gura_4286

20. L-Tyrosine:oxygen oxidoreductase (deaminating), EC 1.4.3.2
   H(+) + H2O + dioxygen + L-tyrosine zwitterion ⇌ H(+) + NH4(+) + 3-(4-hydroxyphenyl)pyruvate + hydrogen peroxide  (intracellular)
   Genes: Gura_2501 or Gura_3354 or Gura_4286

21. L-tyrosine:pyruvate aminotransferase, EC 2.6.1.58
   pyruvate + L-tyrosine zwitterion ⇌ 3-(4-hydroxyphenyl)pyruvate + L-alanine zwitterion  (intracellular)
   Genes: Gura_2501 or Gura_3354 or Gura_4286

22. L-phenylalanine:pyruvate aminotransferase, EC 2.6.1.58
   pyruvate + L-phenylalanine ⇌ keto-phenylpyruvate + L-alanine zwitterion  (intracellular)
   Genes: Gura_2501 or Gura_3354 or Gura_4286

23. L-Phenylalanine:2-oxoglutarate aminotransferase, EC 2.6.1.1, 2.6.1.24, 2.6.1.42, 2.6.1.5, 2.6.1.57, 2.6.1.58, 2.6.1.60, 2.6.1.7, 2.6.1.9
   2-oxoglutarate + L-phenylalanine ⇌ keto-phenylpyruvate + L-glutamate  (intracellular)
   Genes: Gura_4286 or Gura_2501 or Gura_3354 or MetaCyc_GI6A_3402_MONOMER

24. L-serine hydro-lyase (adding indole; L-tryptophan-forming), EC 4.2.1.122, 4.2.1.20
   H2O + L-tryptophan zwitterion ⇌ indole + L-serine  (intracellular)
   Genes: Gura_1735 or Gura_2532 or Gura_3288 or Gura_3280 or MetaCyc_GI6A_1756_MONOMER or MetaCyc_GI6A_2567_MONOMER or MetaCyc_GI6A_2570_MONOMER or MetaCyc_GI6A_3328_MONOMER or MetaCyc_GI6A_3336_MONOMER

25. Phosphoenolpyruvate:D-erythrose-4-phosphate C-(1-carboxyvinyl)transferase (phosphate hydrolysing, 2-carboxy-2-oxoethyl-forming), EC 2.5.1.54, 4.1.2.15
   H2O + D-erythrose 4-phosphate(2-) + phosphoenolpyruvate ⇌ 7-phospho-2-dehydro-3-deoxy-D-arabino-heptonate + phosphate  (intracellular)
   Genes: Gura_0027 or Gura_1738 or Gura_4302 or MetaCyc_GI6A_27_MONOMER or MetaCyc_GI6A_1759_MONOMER or MetaCyc_GI6A_4358_MONOMER

26. 2-Dehydro-3-deoxy-D-arabino-heptonate 7-phosphate phosphate-lyase (cyclyzing), EC 4.2.3.4, 4.6.1.3
   (-)-3-dehydroquinate + phosphate ⇌ 7-phospho-2-dehydro-3-deoxy-D-arabino-heptonate  (intracellular)
   Genes: Gura_1820 or MetaCyc_GI6A_1841_MONOMER

27. N-(5-Phospho-D-ribosyl)anthranilate:pyrophosphate phosphoribosyl-transferase, EC 2.4.2.18
   anthranilate + 5-phosphoribosyl diphosphate ⇌ diphosphate(3-) + N-(5-phosphonato-beta-D-ribosyl)anthranilate  (intracellular)
   Genes: Gura_1733 or MetaCyc_GI6A_1753_MONOMER or MetaCyc_GI6A_1754_MONOMER

28. N-(5-Phospho-beta-D-ribosyl)anthranilate ketol-isomerase, EC 5.3.1.24
   N-(5-phosphonato-beta-D-ribosyl)anthranilate ⇌ 1-(2-carboxylatophenylamino)-1-deoxy-D-ribulose 5-phosphate(3-)  (intracellular)
   Genes: Gura_1736 or MetaCyc_GI6A_1757_MONOMER

29. 3-Dehydroquinate hydro-lyase, EC 4.2.1.10
   H2O + 3-Dehydroshikimate ⇌ (-)-3-dehydroquinate  (intracellular)
   Genes: Gura_1823 or MetaCyc_GI6A_1844_MONOMER

Genes: Gura_1735, Gura_2532, Gura_3280, Gura_3288, MetaCyc_GI6A_1756_MONOMER, MetaCyc_GI6A_2567_MONOMER, MetaCyc_GI6A_2570_MONOMER, MetaCyc_GI6A_3328_MONOMER, MetaCyc_GI6A_3336_MONOMER, Gura_2501, Gura_3354, Gura_4286, MetaCyc_GI6A_3402_MONOMER, Gura_0027, Gura_1738, Gura_4302, MetaCyc_GI6A_27_MONOMER, MetaCyc_GI6A_1759_MONOMER, MetaCyc_GI6A_4358_MONOMER, Gura_1818, MetaCyc_GI6A_1839_MONOMER, Gura_1734, MetaCyc_GI6A_1755_MONOMER, Gura_1736, MetaCyc_GI6A_1757_MONOMER, Gura_1733, MetaCyc_GI6A_1753_MONOMER, MetaCyc_GI6A_1754_MONOMER, Gura_1731, Gura_1732, MetaCyc_GI6A_1752_MONOMER, Gura_1462, Gura_2488, MetaCyc_GI6A_2526_MONOMER, MetaCyc_GI6A_1482_MONOMER, Gura_1463, MetaCyc_GI6A_1483_MONOMER, Gura_1464, MetaCyc_GI6A_1484_MONOMER, Gura_1819, MetaCyc_GI6A_1840_MONOMER, Gura_2683, MetaCyc_GI6A_2724_MONOMER, Gura_1823, MetaCyc_GI6A_1844_MONOMER, Gura_1820, MetaCyc_GI6A_1841_MONOMER